One subsystem of Model Exported from COBRA Toolbox (emilpaulitz/PCM), a genome-scale metabolic model of an organism or community that the file does not name: 9 reactions and 28 genes.

1. pyruvate:pyruvate acetaldehydetransferase (decarboxylating);, EC 2.2.1.6
   2 Pyruvate + H+, proton => CO2, carbon dioxide + 2-Acetolactate  (chloroplast)
   Genes: Lj1g3v1513620.1 or Lj6g3v2043240.1

2. rxn02527, EC 1.1.1.-
   NADH + H+, proton + Butanal => NAD+ + 1-Butanol  (chloroplast)
   Genes: Lj0g3v0004249.1 or Lj0g3v0004249.2 or Lj1g3v2093260.1 or Lj3g3v2318030.1
   Note: Imported from aragem model, gpr from Uniprot

3. rxn02528, EC 1.1.1.-
   NADPH + H+, proton + Butanal => NADP+ + 1-Butanol  (chloroplast)
   Genes: Lj0g3v0004249.1 or Lj0g3v0004249.2 or Lj1g3v2093260.1 or Lj3g3v2318030.1
   Note: Imported from aragem model, gpr from Uniprot

4. acetyl-CoA:acetyl-CoA C-acetyltransferase, EC 2.3.1.16, 2.3.1.9
   2 [FA0705] CoA 2:0 [Acetyl coenzyme A] + 4 H+, proton <=> CoA + Acetoacetyl-CoA  (chloroplast)
   Genes: Lj2g3v3339520.1 or Lj2g3v3339520.2 or Lj4g3v0099340.2
   Note: Evidence and GPR from Uniprot or BRENDA

5. acetyl-CoA:acetoacetyl-CoA C-acetyltransferase (thioester-hydrolysing, carboxymethyl-forming), EC 2.3.3.10
   H2O, water + [FA0705] CoA 2:0 [Acetyl coenzyme A] + Acetoacetyl-CoA => CoA + (S)-3-Hydroxy-3-methylglutaryl-CoA  (chloroplast)
   Genes: Potri.003G120300 or Potri.001G111700 or Potri.003G120400
   Note: Evidence and GPR from Uniprot or BRENDA

6. (S)-3-hydroxy-3-methylglutaryl-CoA acetoacetate-lyase (acetyl-CoA-forming), EC 4.1.3.4
   (S)-3-Hydroxy-3-methylglutaryl-CoA => [FA0705] CoA 2:0 [Acetyl coenzyme A] + 4 H+, proton + Acetoacetate  (chloroplast)
   Genes: Potri.001G274100 or Potri.009G068600 or Potri.006G036800 or Potri.016G035100
   Note: Evidence and GPR from Uniprot or BRENDA

7. 4-aminobutanoate:2-oxoglutarate aminotransferase, EC 2.6.1.19
   alpha-Ketoglutarate, 2-Oxoglutarate + H+, proton + 4-Aminobutanoate <=> Glutamate + Succinate semialdehyde  (chloroplast)
   Genes: Potri.016G018500 or Potri.006G020900
   Note: Evidence and GPR from Uniprot or BRENDA

8. L-glutamate 1-carboxy-lyase (4-aminobutanoate-forming), EC 4.1.1.15
   Glutamate + H+, proton => CO2, carbon dioxide + 4-Aminobutanoate  (chloroplast)
   Genes: Potri.T059300 or Potri.010G100500 or Potri.T059200 or Potri.008G141100 or Potri.004G075300 or Potri.004G075200 or Potri.012G039000
   Note: Evidence and GPR from Uniprot or BRENDA

9. succinate-semialdehyde:NAD+ oxidoreductase, EC 1.2.1.16, 1.2.1.24
   H2O, water + NAD+ + Succinate semialdehyde => NADH + H+, proton + Succinate  (chloroplast)
   Genes: Potri.016G102000 or Potri.010G174000 or Potri.008G081900
   Note: Evidence and GPR from Uniprot or BRENDA

Subsystem: Butanoate metabolism